One subsystem of AGORA2 Enterococcus faecalis SF105, a genome-scale metabolic model of Enterococcus faecalis SF105, version 2.01: 7 reactions and 2 genes.

- Fe2+ + Protoporphyrin → 2 H+ + Protoheme in the cytosol. Ferrochelatase, Cytosol, encoded by UM9_RS16190.
- L-Glutamate 1-semialdehyde ⇌ 5-Amino-4-oxopentanoate in the cytosol. glutamate-1-semialdehyde aminotransferase (EC 5.4.3.8), no gene assigned.
- 2 5-Amino-4-oxopentanoate → 2 H2O + H+ + Porphobilinogen in the cytosol. Porphobilinogen Synthase (EC 4.2.1.24), no gene assigned.
- H2O + 4 Porphobilinogen → Hydroxymethylbilane + 4 Ammonium in the cytosol. Hydroxymethylbilane Synthase (EC 2.5.1.61, 4.3.1.8), no gene assigned.
- Hydroxymethylbilane → H2O + Uroporphyrinogen III in the cytosol. Uroporphyrinogen-Iii Synthase (EC 4.2.1.75), no gene assigned.
- 4 H+ + Uroporphyrinogen III → 4 CO2 + Coproporphyrinogen III in the cytosol. Uroporphyrinogen Decarboxylase (Uroporphyrinogen Iii) (EC 4.1.1.37), no gene assigned.
- Coproporphyrinogen III + 2 H+ + O2 → 2 CO2 + 2 H2O + Protoporphyrinogen IX in the cytosol. Coproporphyrinogen Oxidase (O2 Required) (EC 1.3.3.3), encoded by UM9_RS13365.

Subsystem: Heme synthesis